# Fatty acid metabolism - Candidatus Pseudomonas adelgestsugas
KEGG pathway pade01212
Organism: Candidatus Pseudomonas adelgestsugas (Prokaryotes > Bacteria > other Gammaproteobacteria > Pseudomonas)
The steps and any description are KEGG's general ones. This genome's genes are matched to them by orthology.
Class: Pathway map

[Fatty acid biosynthesis, elongation (module M00083, complete in this genome)]
1. Acetyl-[acyl-carrier protein] + Malonyl-[acyl-carrier protein] => Acetoacetyl-[acp]. Acetyl-[acyl-carrier protein] + Malonyl-[acyl-carrier protein] <=> Acetoacetyl-[acp] + CO2 + Acyl-carrier protein (R04355, EC 2.3.1.179, 2.3.1.41). Catalysed by 3-oxoacyl-[acyl-carrier-protein] synthase I: fabB (C3B55_00654); 3-oxoacyl-[acyl-carrier-protein] synthase II: fabF (C3B55_00876).
2. Acetoacetyl-[acp] => (3R)-3-Hydroxybutanoyl-[acyl-carrier protein]. (3R)-3-Hydroxybutanoyl-[acyl-carrier protein] + NADP+ <=> Acetoacetyl-[acp] + NADPH + H+ (R04533, EC 1.1.1.100). Catalysed by 3-oxoacyl-[acyl-carrier protein] reductase: fabG (C3B55_00878).
3. (3R)-3-Hydroxybutanoyl-[acyl-carrier protein] => But-2-enoyl-[acyl-carrier protein]. (3R)-3-Hydroxybutanoyl-[acyl-carrier protein] <=> But-2-enoyl-[acyl-carrier protein] + H2O (R04428, EC 4.2.1.59). Catalysed by 3-hydroxyacyl-[acyl-carrier protein] dehydratase / trans-2-decenoyl-[acyl-carrier protein] isomerase: fabA (C3B55_00653); 3-hydroxyacyl-[acyl-carrier-protein] dehydratase: fabZ (C3B55_00760).
4. But-2-enoyl-[acyl-carrier protein] => Butyryl-[acp]. Butyryl-[acp] + NAD+ <=> But-2-enoyl-[acyl-carrier protein] + NADH + H+ (R04429, EC 1.3.1.9). Catalysed by enoyl-[acyl-carrier protein] reductase / trans-2-enoyl-CoA reductase (NAD+): C3B55_00702.
5. Butyryl-[acp] + Malonyl-[acyl-carrier protein] => 3-Oxohexanoyl-[acp]. Butyryl-[acp] + Malonyl-[acyl-carrier protein] <=> 3-Oxohexanoyl-[acp] + CO2 + Acyl-carrier protein (R04952, EC 2.3.1.179, 2.3.1.41). Catalysed by 3-oxoacyl-[acyl-carrier-protein] synthase I: fabB; 3-oxoacyl-[acyl-carrier-protein] synthase II: fabF.
6. 3-Oxohexanoyl-[acp] => (3R)-3-Hydroxyhexanoyl-[acyl-carrier protein]. (3R)-3-Hydroxyhexanoyl-[acyl-carrier protein] + NADP+ <=> 3-Oxohexanoyl-[acp] + NADPH + H+ (R04953, EC 1.1.1.100). Catalysed by 3-oxoacyl-[acyl-carrier protein] reductase: fabG.
7. (3R)-3-Hydroxyhexanoyl-[acyl-carrier protein] => trans-Hex-2-enoyl-[acp]. (3R)-3-Hydroxyhexanoyl-[acyl-carrier protein] <=> trans-Hex-2-enoyl-[acp] + H2O (R04954, EC 4.2.1.59). Catalysed by 3-hydroxyacyl-[acyl-carrier protein] dehydratase / trans-2-decenoyl-[acyl-carrier protein] isomerase: fabA; 3-hydroxyacyl-[acyl-carrier-protein] dehydratase: fabZ.
8. trans-Hex-2-enoyl-[acp] => Hexanoyl-[acp]. Hexanoyl-[acp] + NAD+ <=> trans-Hex-2-enoyl-[acp] + NADH + H+ (R04955, EC 1.3.1.9). Catalysed by enoyl-[acyl-carrier protein] reductase / trans-2-enoyl-CoA reductase (NAD+): C3B55_00702.
9. Hexanoyl-[acp] + Malonyl-[acyl-carrier protein] => 3-Oxooctanoyl-[acp]. Hexanoyl-[acp] + Malonyl-[acyl-carrier protein] <=> 3-Oxooctanoyl-[acp] + CO2 + Acyl-carrier protein (R04957, EC 2.3.1.179, 2.3.1.41). Catalysed by 3-oxoacyl-[acyl-carrier-protein] synthase I: fabB; 3-oxoacyl-[acyl-carrier-protein] synthase II: fabF.
10. 3-Oxooctanoyl-[acp] => (3R)-3-Hydroxyoctanoyl-[acyl-carrier protein]. (3R)-3-Hydroxyoctanoyl-[acyl-carrier protein] + NADP+ <=> 3-Oxooctanoyl-[acp] + NADPH + H+ (R04536, EC 1.1.1.100). Catalysed by 3-oxoacyl-[acyl-carrier protein] reductase: fabG.
11. (3R)-3-Hydroxyoctanoyl-[acyl-carrier protein] => trans-Oct-2-enoyl-[acp]. (3R)-3-Hydroxyoctanoyl-[acyl-carrier protein] <=> trans-Oct-2-enoyl-[acp] + H2O (R04537, EC 4.2.1.59). Catalysed by 3-hydroxyacyl-[acyl-carrier protein] dehydratase / trans-2-decenoyl-[acyl-carrier protein] isomerase: fabA; 3-hydroxyacyl-[acyl-carrier-protein] dehydratase: fabZ.
12. trans-Oct-2-enoyl-[acp] => Octanoyl-[acp]. Octanoyl-[acp] + NAD+ <=> trans-Oct-2-enoyl-[acp] + NADH + H+ (R04958, EC 1.3.1.9). Catalysed by enoyl-[acyl-carrier protein] reductase / trans-2-enoyl-CoA reductase (NAD+): C3B55_00702.
13. Octanoyl-[acp] + Malonyl-[acyl-carrier protein] => 3-Oxodecanoyl-[acp]. Octanoyl-[acp] + Malonyl-[acyl-carrier protein] <=> 3-Oxodecanoyl-[acp] + CO2 + Acyl-carrier protein (R04960, EC 2.3.1.179, 2.3.1.41). Catalysed by 3-oxoacyl-[acyl-carrier-protein] synthase I: fabB; 3-oxoacyl-[acyl-carrier-protein] synthase II: fabF.
14. 3-Oxodecanoyl-[acp] => (3R)-3-Hydroxydecanoyl-[acyl-carrier protein]. (3R)-3-Hydroxydecanoyl-[acyl-carrier protein] + NADP+ <=> 3-Oxodecanoyl-[acp] + NADPH (R04534, EC 1.1.1.100). Catalysed by 3-oxoacyl-[acyl-carrier protein] reductase: fabG.
15. (3R)-3-Hydroxydecanoyl-[acyl-carrier protein] => trans-Dec-2-enoyl-[acp]. (3R)-3-Hydroxydecanoyl-[acyl-carrier protein] <=> trans-Dec-2-enoyl-[acp] + H2O (R04535, EC 4.2.1.59). Catalysed by 3-hydroxyacyl-[acyl-carrier protein] dehydratase / trans-2-decenoyl-[acyl-carrier protein] isomerase: fabA; 3-hydroxyacyl-[acyl-carrier-protein] dehydratase: fabZ.
16. trans-Dec-2-enoyl-[acp] => Decanoyl-[acp]. Decanoyl-[acp] + NAD+ <=> trans-Dec-2-enoyl-[acp] + NADH + H+ (R04961, EC 1.3.1.9). Catalysed by enoyl-[acyl-carrier protein] reductase / trans-2-enoyl-CoA reductase (NAD+): C3B55_00702.
17. Decanoyl-[acp] + Malonyl-[acyl-carrier protein] => 3-Oxododecanoyl-[acp]. Decanoyl-[acp] + Malonyl-[acyl-carrier protein] <=> 3-Oxododecanoyl-[acp] + CO2 + Acyl-carrier protein (R04963, EC 2.3.1.179, 2.3.1.41). Catalysed by 3-oxoacyl-[acyl-carrier-protein] synthase I: fabB; 3-oxoacyl-[acyl-carrier-protein] synthase II: fabF.
18. 3-Oxododecanoyl-[acp] => (3R)-3-Hydroxydodecanoyl-[acyl-carrier protein]. (3R)-3-Hydroxydodecanoyl-[acyl-carrier protein] + NADP+ <=> 3-Oxododecanoyl-[acp] + NADPH + H+ (R04964, EC 1.1.1.100). Catalysed by 3-oxoacyl-[acyl-carrier protein] reductase: fabG.
19. (3R)-3-Hydroxydodecanoyl-[acyl-carrier protein] => trans-Dodec-2-enoyl-[acp]. (3R)-3-Hydroxydodecanoyl-[acyl-carrier protein] <=> trans-Dodec-2-enoyl-[acp] + H2O (R04965, EC 4.2.1.59). Catalysed by 3-hydroxyacyl-[acyl-carrier protein] dehydratase / trans-2-decenoyl-[acyl-carrier protein] isomerase: fabA; 3-hydroxyacyl-[acyl-carrier-protein] dehydratase: fabZ.
20. trans-Dodec-2-enoyl-[acp] => Dodecanoyl-[acyl-carrier protein]. Dodecanoyl-[acyl-carrier protein] + NAD+ <=> trans-Dodec-2-enoyl-[acp] + NADH + H+ (R04724, EC 1.3.1.9). Catalysed by enoyl-[acyl-carrier protein] reductase / trans-2-enoyl-CoA reductase (NAD+): C3B55_00702.
21. Dodecanoyl-[acyl-carrier protein] + Malonyl-[acyl-carrier protein] => 3-Oxotetradecanoyl-[acp]. Dodecanoyl-[acyl-carrier protein] + Malonyl-[acyl-carrier protein] <=> 3-Oxotetradecanoyl-[acp] + CO2 + Acyl-carrier protein (R04726, EC 2.3.1.179, 2.3.1.41). Catalysed by 3-oxoacyl-[acyl-carrier-protein] synthase I: fabB; 3-oxoacyl-[acyl-carrier-protein] synthase II: fabF.
22. 3-Oxotetradecanoyl-[acp] => (3R)-3-Hydroxytetradecanoyl-[acyl-carrier protein]. (3R)-3-Hydroxytetradecanoyl-[acyl-carrier protein] + NADP+ <=> 3-Oxotetradecanoyl-[acp] + NADPH + H+ (R04566, EC 1.1.1.100). Catalysed by 3-oxoacyl-[acyl-carrier protein] reductase: fabG.
23. (3R)-3-Hydroxytetradecanoyl-[acyl-carrier protein] => trans-Tetradec-2-enoyl-[acp]. (3R)-3-Hydroxytetradecanoyl-[acyl-carrier protein] <=> trans-Tetradec-2-enoyl-[acp] + H2O (R04568, EC 4.2.1.59). Catalysed by 3-hydroxyacyl-[acyl-carrier protein] dehydratase / trans-2-decenoyl-[acyl-carrier protein] isomerase: fabA; 3-hydroxyacyl-[acyl-carrier-protein] dehydratase: fabZ.
24. trans-Tetradec-2-enoyl-[acp] => Tetradecanoyl-[acp]. Tetradecanoyl-[acp] + NAD+ <=> trans-Tetradec-2-enoyl-[acp] + NADH + H+ (R04966, EC 1.3.1.9). Catalysed by enoyl-[acyl-carrier protein] reductase / trans-2-enoyl-CoA reductase (NAD+): C3B55_00702.
25. Tetradecanoyl-[acp] + Malonyl-[acyl-carrier protein] => 3-Oxohexadecanoyl-[acp]. Tetradecanoyl-[acp] + Malonyl-[acyl-carrier protein] <=> 3-Oxohexadecanoyl-[acp] + CO2 + Acyl-carrier protein (R04968, EC 2.3.1.179, 2.3.1.41). Catalysed by 3-oxoacyl-[acyl-carrier-protein] synthase I: fabB; 3-oxoacyl-[acyl-carrier-protein] synthase II: fabF.
26. 3-Oxohexadecanoyl-[acp] => (3R)-3-Hydroxypalmitoyl-[acyl-carrier protein]. (3R)-3-Hydroxypalmitoyl-[acyl-carrier protein] + NADP+ <=> 3-Oxohexadecanoyl-[acp] + NADPH + H+ (R04543, EC 1.1.1.100). Catalysed by 3-oxoacyl-[acyl-carrier protein] reductase: fabG.
27. (3R)-3-Hydroxypalmitoyl-[acyl-carrier protein] => trans-Hexadec-2-enoyl-[acp]. (3R)-3-Hydroxypalmitoyl-[acyl-carrier protein] <=> trans-Hexadec-2-enoyl-[acp] + H2O (R04544, EC 4.2.1.59). Catalysed by 3-hydroxyacyl-[acyl-carrier protein] dehydratase / trans-2-decenoyl-[acyl-carrier protein] isomerase: fabA; 3-hydroxyacyl-[acyl-carrier-protein] dehydratase: fabZ.
28. trans-Hexadec-2-enoyl-[acp] => Hexadecanoyl-[acp]. Hexadecanoyl-[acp] + NAD+ <=> trans-Hexadec-2-enoyl-[acp] + NADH + H+ (R04969, EC 1.3.1.9). Catalysed by enoyl-[acyl-carrier protein] reductase / trans-2-enoyl-CoA reductase (NAD+): C3B55_00702.

[beta-Oxidation (module M00087, complete in this genome)]
1. Palmitoyl-CoA => trans-Hexadec-2-enoyl-CoA. Palmitoyl-CoA + FAD <=> trans-Hexadec-2-enoyl-CoA + FADH2 (R01279, EC 1.3.99.-). Catalysed by acyl-CoA dehydrogenase: fadE (C3B55_00645).
2. trans-Hexadec-2-enoyl-CoA <=> (S)-3-Hydroxyhexadecanoyl-CoA. (S)-3-Hydroxyhexadecanoyl-CoA <=> trans-Hexadec-2-enoyl-CoA + H2O (R04738, EC 4.2.1.17). Catalysed by 3-hydroxyacyl-CoA dehydrogenase / enoyl-CoA hydratase / 3-hydroxybutyryl-CoA epimerase / enoyl-CoA isomerase: fadB (C3B55_00716).
3. (S)-3-Hydroxyhexadecanoyl-CoA <=> 3-Oxopalmitoyl-CoA. (S)-3-Hydroxyhexadecanoyl-CoA + NAD+ <=> 3-Oxopalmitoyl-CoA + NADH + H+ (R04737, EC 1.1.1.35). Catalysed by 3-hydroxyacyl-CoA dehydrogenase / enoyl-CoA hydratase / 3-hydroxybutyryl-CoA epimerase / enoyl-CoA isomerase: fadB.
4. 3-Oxopalmitoyl-CoA <=> Tetradecanoyl-CoA + Acetyl-CoA. Tetradecanoyl-CoA + Acetyl-CoA <=> CoA + 3-Oxopalmitoyl-CoA (R03991, EC 2.3.1.16). Catalysed by acetyl-CoA acyltransferase: fadA (C3B55_00715).
5. Tetradecanoyl-CoA => trans-Tetradec-2-enoyl-CoA. Tetradecanoyl-CoA + FAD <=> trans-Tetradec-2-enoyl-CoA + FADH2 (R03990, EC 1.3.99.-). Catalysed by acyl-CoA dehydrogenase: fadE.
6. trans-Tetradec-2-enoyl-CoA <=> (S)-3-Hydroxytetradecanoyl-CoA. (S)-3-Hydroxytetradecanoyl-CoA <=> trans-Tetradec-2-enoyl-CoA + H2O (R04740, EC 4.2.1.17). Catalysed by 3-hydroxyacyl-CoA dehydrogenase / enoyl-CoA hydratase / 3-hydroxybutyryl-CoA epimerase / enoyl-CoA isomerase: fadB.
7. (S)-3-Hydroxytetradecanoyl-CoA <=> 3-Oxotetradecanoyl-CoA. (S)-3-Hydroxytetradecanoyl-CoA + NAD+ <=> 3-Oxotetradecanoyl-CoA + NADH (R04739, EC 1.1.1.35). Catalysed by 3-hydroxyacyl-CoA dehydrogenase / enoyl-CoA hydratase / 3-hydroxybutyryl-CoA epimerase / enoyl-CoA isomerase: fadB.
8. 3-Oxotetradecanoyl-CoA <=> Lauroyl-CoA + Acetyl-CoA. Lauroyl-CoA + Acetyl-CoA <=> CoA + 3-Oxotetradecanoyl-CoA (R03858, EC 2.3.1.16). Catalysed by acetyl-CoA acyltransferase: fadA.
9. Lauroyl-CoA => 2-trans-Dodecenoyl-CoA. Lauroyl-CoA + FAD <=> 2-trans-Dodecenoyl-CoA + FADH2 (R03857, EC 1.3.99.-). Catalysed by acyl-CoA dehydrogenase: fadE.
10. 2-trans-Dodecenoyl-CoA <=> (S)-3-Hydroxydodecanoyl-CoA. (S)-3-Hydroxydodecanoyl-CoA <=> 2-trans-Dodecenoyl-CoA + H2O (R04170, EC 4.2.1.17). Catalysed by 3-hydroxyacyl-CoA dehydrogenase / enoyl-CoA hydratase / 3-hydroxybutyryl-CoA epimerase / enoyl-CoA isomerase: fadB.
11. (S)-3-Hydroxydodecanoyl-CoA <=> 3-Oxododecanoyl-CoA. (S)-3-Hydroxydodecanoyl-CoA + NAD+ <=> 3-Oxododecanoyl-CoA + NADH + H+ (R04741, EC 1.1.1.35). Catalysed by 3-hydroxyacyl-CoA dehydrogenase / enoyl-CoA hydratase / 3-hydroxybutyryl-CoA epimerase / enoyl-CoA isomerase: fadB.
12. 3-Oxododecanoyl-CoA <=> Decanoyl-CoA + Acetyl-CoA. Decanoyl-CoA + Acetyl-CoA <=> CoA + 3-Oxododecanoyl-CoA (R04742, EC 2.3.1.16). Catalysed by acetyl-CoA acyltransferase: fadA.
13. Decanoyl-CoA => trans-Dec-2-enoyl-CoA. Decanoyl-CoA + FAD <=> trans-Dec-2-enoyl-CoA + FADH2 (R04754, EC 1.3.99.-). Catalysed by acyl-CoA dehydrogenase: fadE.
14. trans-Dec-2-enoyl-CoA <=> (S)-Hydroxydecanoyl-CoA. (S)-Hydroxydecanoyl-CoA <=> trans-Dec-2-enoyl-CoA + H2O (R04744, EC 4.2.1.17). Catalysed by 3-hydroxyacyl-CoA dehydrogenase / enoyl-CoA hydratase / 3-hydroxybutyryl-CoA epimerase / enoyl-CoA isomerase: fadB.
15. (S)-Hydroxydecanoyl-CoA <=> 3-Oxodecanoyl-CoA. Reaction R04743. No gene is listed for this step.
16. 3-Oxodecanoyl-CoA <=> Octanoyl-CoA + Acetyl-CoA. Octanoyl-CoA + Acetyl-CoA <=> CoA + 3-Oxodecanoyl-CoA (R03778, EC 2.3.1.16). Catalysed by acetyl-CoA acyltransferase: fadA.
17. Octanoyl-CoA => trans-Oct-2-enoyl-CoA. Octanoyl-CoA + FAD <=> trans-Oct-2-enoyl-CoA + FADH2 (R03777, EC 1.3.99.-). Catalysed by acyl-CoA dehydrogenase: fadE.
18. trans-Oct-2-enoyl-CoA <=> (S)-3-Hydroxyoctanoyl-CoA. (S)-3-Hydroxyoctanoyl-CoA <=> trans-Oct-2-enoyl-CoA + H2O (R04746, EC 4.2.1.17). Catalysed by 3-hydroxyacyl-CoA dehydrogenase / enoyl-CoA hydratase / 3-hydroxybutyryl-CoA epimerase / enoyl-CoA isomerase: fadB.
19. (S)-3-Hydroxyoctanoyl-CoA <=> 3-Oxooctanoyl-CoA. (S)-3-Hydroxyoctanoyl-CoA + NAD+ <=> 3-Oxooctanoyl-CoA + NADH + H+ (R04745, EC 1.1.1.35). Catalysed by 3-hydroxyacyl-CoA dehydrogenase / enoyl-CoA hydratase / 3-hydroxybutyryl-CoA epimerase / enoyl-CoA isomerase: fadB.
20. 3-Oxooctanoyl-CoA <=> Hexanoyl-CoA + Acetyl-CoA. Hexanoyl-CoA + Acetyl-CoA <=> CoA + 3-Oxooctanoyl-CoA (R04747, EC 2.3.1.16). Catalysed by acetyl-CoA acyltransferase: fadA.
21. Hexanoyl-CoA => trans-Hex-2-enoyl-CoA. Hexanoyl-CoA + FAD <=> trans-Hex-2-enoyl-CoA + FADH2 (R04751, EC 1.3.99.-). Catalysed by acyl-CoA dehydrogenase: fadE.
22. trans-Hex-2-enoyl-CoA <=> (S)-Hydroxyhexanoyl-CoA. (S)-Hydroxyhexanoyl-CoA <=> trans-Hex-2-enoyl-CoA + H2O (R04749, EC 4.2.1.17). Catalysed by 3-hydroxyacyl-CoA dehydrogenase / enoyl-CoA hydratase / 3-hydroxybutyryl-CoA epimerase / enoyl-CoA isomerase: fadB.
23. (S)-Hydroxyhexanoyl-CoA <=> 3-Oxohexanoyl-CoA. (S)-Hydroxyhexanoyl-CoA + NAD+ <=> 3-Oxohexanoyl-CoA + NADH + H+ (R04748, EC 1.1.1.35). Catalysed by 3-hydroxyacyl-CoA dehydrogenase / enoyl-CoA hydratase / 3-hydroxybutyryl-CoA epimerase / enoyl-CoA isomerase: fadB.
24. 3-Oxohexanoyl-CoA <=> Butanoyl-CoA + Acetyl-CoA. Acetyl-CoA + Butanoyl-CoA <=> CoA + 3-Oxohexanoyl-CoA (R01177, EC 2.3.1.16). Catalysed by acetyl-CoA acyltransferase: fadA.
25. Butanoyl-CoA <=> Crotonoyl-CoA. Butanoyl-CoA + FAD <=> FADH2 + Crotonoyl-CoA (R01175, EC 1.3.99.-). Catalysed by acyl-CoA dehydrogenase: fadE.
26. Crotonoyl-CoA <=> (S)-3-Hydroxybutanoyl-CoA. (S)-3-Hydroxybutanoyl-CoA <=> Crotonoyl-CoA + H2O (R03026, EC 4.2.1.17). Catalysed by 3-hydroxyacyl-CoA dehydrogenase / enoyl-CoA hydratase / 3-hydroxybutyryl-CoA epimerase / enoyl-CoA isomerase: fadB.
27. (S)-3-Hydroxybutanoyl-CoA <=> Acetoacetyl-CoA. (S)-3-Hydroxybutanoyl-CoA + NAD+ <=> Acetoacetyl-CoA + NADH + H+ (R01975, EC 1.1.1.35). Catalysed by 3-hydroxyacyl-CoA dehydrogenase / enoyl-CoA hydratase / 3-hydroxybutyryl-CoA epimerase / enoyl-CoA isomerase: fadB.
28. Acetoacetyl-CoA <=> Acetyl-CoA. 2 Acetyl-CoA <=> CoA + Acetoacetyl-CoA (R00238, EC 2.3.1.16). Catalysed by acetyl-CoA acyltransferase: fadA.

[Fatty acid biosynthesis, initiation (module M00082, complete in this genome)]
1. Acetyl-CoA => Malonyl-CoA. ATP + Acetyl-CoA + HCO3- <=> ADP + Orthophosphate + Malonyl-CoA (R00742, EC 6.4.1.2). Catalysed by acetyl-CoA carboxylase, biotin carboxylase subunit: accC (C3B55_00250); acetyl-CoA carboxylase carboxyl transferase subunit alpha: accA (C3B55_00756); acetyl-CoA carboxylase carboxyl transferase subunit beta: accD (C3B55_00801); acetyl-CoA carboxylase biotin carboxyl carrier protein: accB (C3B55_00251).
2. Malonyl-CoA => Malonyl-[acyl-carrier protein]. Malonyl-CoA + Acyl-carrier protein <=> CoA + Malonyl-[acyl-carrier protein] (R01626, EC 2.3.1.39). Catalysed by [acyl-carrier-protein] S-malonyltransferase: fabD (C3B55_00879).
3. From the substrate of step 1: Acetyl-CoA => Acetyl-[acyl-carrier protein]. Reaction R01624. No gene is listed for this step.
4. Acetyl-[acyl-carrier protein] + Malonyl-[acyl-carrier protein] => Acetoacetyl-[acp]. Reaction R04355 (fabB, fabF), as in step 1 of module M00083.
Alternative to steps 3-4: Acetyl-CoA + Malonyl-[acyl-carrier protein] => Acetoacetyl-[acp]. Acetyl-CoA + Malonyl-[acyl-carrier protein] <=> Acetoacetyl-[acp] + CoA + CO2 (R10707, EC 2.3.1.180). Catalysed by 3-oxoacyl-[acyl-carrier-protein] synthase III: fabH (C3B55_00830).

[Further reactions]
Hexadecanoic acid => Palmitoyl-CoA. ATP + Hexadecanoic acid + CoA <=> AMP + Palmitoyl-CoA + Diphosphate (R01280, EC 6.2.1.3). Catalysed by long-chain-fatty-acid---CoA ligase: fadD (C3B55_00901).
Hexadecanoyl-[acp] => 3-Oxostearoyl-[acp]. Hexadecanoyl-[acp] + Malonyl-[acyl-carrier protein] <=> 3-Oxostearoyl-[acp] + Acyl-carrier protein + CO2 (R07762, EC 2.3.1.179, 2.3.1.41). Catalysed by 3-oxoacyl-[acyl-carrier-protein] synthase I: fabB; 3-oxoacyl-[acyl-carrier-protein] synthase II: fabF.
3-Oxostearoyl-[acp] => (3R)-3-Hydroxyoctadecanoyl-[acyl-carrier protein]. 3-Oxostearoyl-[acp] + NADPH + H+ <=> (3R)-3-Hydroxyoctadecanoyl-[acyl-carrier protein] + NADP+ (R07763, EC 1.1.1.100). Catalysed by 3-oxoacyl-[acyl-carrier protein] reductase: fabG.
(3R)-3-Hydroxyoctadecanoyl-[acyl-carrier protein] => (2E)-Octadecenoyl-[acp]. (3R)-3-Hydroxyoctadecanoyl-[acyl-carrier protein] <=> (2E)-Octadecenoyl-[acp] + H2O (R07764, EC 2.3.1.-, 4.2.1.-). Catalysed by 3-hydroxyacyl-[acyl-carrier-protein] dehydratase: fabZ.

[Modules complete in this genome]
beta-Oxidation, acyl-CoA synthesis (M00086)
Fatty acid biosynthesis, initiation (M00082)
Fatty acid biosynthesis, elongation (M00083)
beta-Oxidation (M00087)

[Related pathways]
Citrate cycle (TCA cycle)
